SRR9205580.asm1 (Gibbons-Lab/2021_microbiome_course_data): Transport, Outer Membrane
Organism: an organism or community that the file does not name
27 reactions and 4 genes.
The model file names no subsystems; reactions are grouped by the subsystem or pathway that their identifiers have in BiGG, VMH, KEGG or MetaCyc, so a group may be only a fragment of its pathway.

- 1,4-alpha-D-glucan [extracellular space] -> 1,4-alpha-D-glucan [periplasm]. 1,4-alpha-D-glucan transport via diffusion (extracellular to periplasm) irreversible (EC 2.4.1.161), no gene assigned.
- 2,5-diketo-D-gluconate [extracellular space] <-> 2,5-diketo-D-gluconate [periplasm]. 2 5 diketo D gluconate transport via diffusion  extracellular to periplasm, no gene assigned.
- 4-Hydroxybenzoate [extracellular space] <-> 4-Hydroxybenzoate [periplasm]. 4-Hydroxybenzoate transport (extracellular), no gene assigned.
- 4 Oxopentanoate [extracellular space] <-> 4 Oxopentanoate [periplasm]. 4 Oxopentanoate transport via diffusion, no gene assigned.
- Ampicillin [extracellular space] <-> Ampicillin [periplasm]. Ampicilin transport  extracellular, no gene assigned.
- L-Carnosine [extracellular space] <-> L-Carnosine [periplasm]. L Carnosine transport via diffusion  extracellular to periplasm, no gene assigned.
- Chloramphenicol [periplasm] + H+ [periplasm] -> Chloramphenicol [extracellular space] + H+ [cytosol]. Chloramphenicol transport via TolC system, encoded by (k141_39_92 and k141_39_93) or (k141_40_177 and k141_40_178).
- Carbon monoxide [extracellular space] <-> Carbon monoxide [periplasm]. Co transport via diffusion (extracellular to periplasm), spontaneous (no gene).
- Doxorubicin [periplasm] + H+ [periplasm] -> Doxorubicin [extracellular space] + H+ [cytosol]. Doxorubicin transport via TolC system, encoded by k141_39_92 and k141_39_93.
- Fe(III)dicitrate [extracellular space] + H+ [periplasm] -> Fe(III)dicitrate [periplasm] + H+ [cytosol]. Ferric-dicitrate transport via ton system (extracellular), no gene assigned.
- Fe-enterobactin [extracellular space] + H+ [periplasm] -> Fe-enterobactin [periplasm] + H+ [cytosol]. Fe-enterobactin transport via ton system (extracellular), no gene assigned.
- Fusidic acid [periplasm] + H+ [periplasm] -> Fusidic acid [extracellular space] + H+ [cytosol]. Fusidic acid transport via TolC system, encoded by k141_39_92 and k141_39_93.
- Bicarbonate [extracellular space] <-> Bicarbonate [periplasm]. Bicarbonate transport via diffusion (extracellular to periplasm), no gene assigned.
- L-Cysteate [extracellular space] <-> L-Cysteate [periplasm]. L-cysteate transport via ABC system  (extracellular to periplasm), no gene assigned.
- Maltohexaose [extracellular space] -> Maltohexaose [periplasm]. Maltohexaose transport via diffusion (extracellular to periplasm) irreversible, no gene assigned.
- Maltose [extracellular space] -> Maltose [periplasm]. MaltoseMaltotriose transport via diffusion (extracellular to periplasm) irreversible, no gene assigned.
- M-Xylene [extracellular space] <-> M-Xylene [periplasm]. M xylene  outer membrane porin transport, no gene assigned.
- Phenylethyl alcohol [extracellular space] <-> Phenylethyl alcohol [periplasm]. Phenylethanol transport difusion, no gene assigned.
- Diphosphate [extracellular space] <-> Diphosphate [periplasm]. Diphosphate transporter  periplasm, no gene assigned.
- P-methyltoluene [extracellular space] <-> P-methyltoluene [periplasm]. P xylene  outer membrane porin transport, no gene assigned.
- 3 Hydroxytetradecanoic acid [periplasm] <-> 3 Hydroxytetradecanoic acid [extracellular space]. R 3 Hydroxy acid transport diffusion C140  extracellularperiplasm, no gene assigned.
- H+ [periplasm] + Salmochelin-S4-Fe-III [extracellular space] -> H+ [cytosol] + Salmochelin-S4-Fe-III [periplasm]. Salmochelin S4 Fe III transport via ton system extracellular, no gene assigned.
- 2 4 6 Trinitrotoluene [extracellular space] -> 2 4 6 Trinitrotoluene [periplasm]. Trinitrotoluene transport via diffusion  extracellular to periplasm  irreversible, no gene assigned.
- Toluene [extracellular space] <-> Toluene [periplasm]. Toluene  outer membrane porin transport, no gene assigned.
- H+ [periplasm] + Tetracycline [periplasm] -> H+ [cytosol] + Tetracycline [extracellular space]. Tetracycline transport via TolC system, encoded by (k141_39_92 and k141_39_93) or (k141_40_177 and k141_40_178).
- Novobiocin [extracellular space] <-> Novobiocin [periplasm]. Novobiocin transport via diffusion (extracellular to periplasm), spontaneous (no gene).
- H+ [periplasm] + Novobiocin [periplasm] -> H+ [cytosol] + Novobiocin [extracellular space]. Novobiocin transport via TolC system, encoded by k141_39_92 and k141_39_93.